568814.3 (emmamglass/PATHGENN): Thiamine metabolism
Organism: Streptococcus suis BM407
8 reactions and 7 genes.
The model file names no subsystems; reactions are grouped by the subsystem or pathway that their identifiers have in BiGG, VMH, KEGG or MetaCyc, so a group may be only a fragment of its pathway.
Gene identifiers with a prefix, such as ssb:SSUBM407_1145, appear to be sequence matches in KEGG and can belong to other species.

- 4-Methyl-5--2-hydroxyethyl-thiazole + ATP <=> ADP + H+ + 4-Methyl-5--2-phosphoethyl-thiazole in the cytosol. Hydroxyethylthiazole Kinase (EC 2.7.1.50), encoded by ssb:SSUBM407_1145.
- 4-Methyl-5--2-phosphoethyl-thiazole + 4-Amino-2-methyl-5-diphosphomethylpyrimidine + H+ <=> PPi + Thiamine phosphate in the cytosol. Tmp-Ppase (EC 2.5.1.3), encoded by sxl:SXYLSMQ121_0825 or ssus:NJAUSS_0786.
- Thiamine phosphate + H2O => Phosphate + H+ + Thiamin in the cytosol. Rxnqt-4191.D (EC 3.1.3.-, 3.1.3.100, 3.1.3.2), encoded by ssb:SSUBM407_1856 or psuu:Psuf_007680.
- Thiamin + ATP <=> TPP + AMP + H+ in the cytosol. Thiamine Pyrophosphokinase (EC 2.7.6.2), encoded by ssb:SSUBM407_1854.
- H2O + TPP <=> Phosphate + H+ + Thiamine phosphate in the cytosol. Thiamin Diphosphate Phosphohydrolase (EC 3.6.1.15), encoded by ssb:SSUBM407_1856 or psuu:Psuf_007680.
- Phosphate + H+ + Thiamin => H2O + Thiamine phosphate in the cytosol. Thiamin Monophosphate Phosphohydrolase (EC 3.1.3.-, 3.1.3.100, 3.1.3.2), no gene assigned.
- Toxopyrimidine + ATP <=> ADP + H+ + 4-Amino-5-phosphomethyl-2-methylpyrimidine in the cytosol. Hydroxymethylpyrimidine Kinase (Phosphorylating) (EC 2.7.1.49), encoded by ssb:SSUBM407_1146.
- 4-Amino-5-phosphomethyl-2-methylpyrimidine + ATP <=> ADP + 4-Amino-2-methyl-5-diphosphomethylpyrimidine in the cytosol. Hydroxymethylpyrimidine Phosphokinase (EC 2.7.4.7), encoded by ssb:SSUBM407_1146.